Central Metabolism in Meiothermus silvanus DSM 9946
Subsystem of EMBL GEMs Meiothermus silvanus DSM 9946, a genome-scale metabolic model of Meiothermus silvanus DSM 9946. It holds 5 reactions and 9 genes.
The model file names no subsystems; reactions are grouped by the subsystem or pathway that their identifiers have in BiGG, VMH, KEGG or MetaCyc, so a group may be only a fragment of its pathway.

- FAD + Glycerol 3-phosphate -> Dihydroxyacetone phosphate + FADH2 in the cytosol. Glycerol-3-phosphate dehydrogenase (FAD) (EC 1.1.99.5), encoded by WP_013159197.1.
- Butanoyl-CoA <-> Isobutyryl-CoA in the cytosol. Isobutyryl-CoA mutase (EC 5.4.99.13), encoded by WP_013158158.1 and WP_041652432.1.
- Myo-Inositol + NAD+ -> H+ + NADH + 2-Inosose in the cytosol. Inositol 2-dehydrogenase (EC 1.1.1.18), encoded by WP_013159042.1 or WP_049777875.1.
- Acetoacetate + Succinyl-CoA -> Acetoacetyl-CoA + Succinate in the cytosol. 3-oxoacid CoA-transferase (Succinyl-CoA: acetoacetate) (EC 2.8.3.5), encoded by WP_013157725.1.
- CO2 + H2O + D-Ribulose 1,5-bisphosphate -> 2 3-Phospho-D-glycerate + 2 H+ in the cytosol. Ribulose-bisphosphate carboxylase (EC 4.1.1.39), encoded by WP_013156870.1 or (WP_013159594.1 and WP_013159595.1).